Pathway: Metabolic pathways - Kocuria rhizophila (part 1 of 6)
KEGG pathway krh01100
Organism: Kocuria rhizophila (Prokaryotes > Bacteria > Actinomycetota > Kocuria)
Projected from a reference pathway through KEGG orthologs, so not all of it need apply to this organism.
Class: Pathway map

Citrate cycle (TCA cycle, Krebs cycle) (module M00009, complete in this genome)
(1) Acetyl-CoA + Oxaloacetate <=> Citrate. Citrate + CoA <=> Acetyl-CoA + H2O + Oxaloacetate (R00351, EC 2.3.3.1, 2.3.3.5). Catalysed by citrate synthase: gltA (KRH_08260); 2-methylcitrate synthase: prpC (KRH_15320).
(2) Citrate <=> Isocitrate. Citrate <=> cis-Aconitate + H2O (R01325, EC 4.2.1.3). Catalysed by aconitate hydratase A / 2-methylisocitrate dehydratase: acn (KRH_14150). Then: Isocitrate <=> cis-Aconitate + H2O (R01900, EC 4.2.1.3). Catalysed by aconitate hydratase A / 2-methylisocitrate dehydratase: acn. Alternatively: Citrate <=> Isocitrate (R01324, EC 4.2.1.3). Catalysed by aconitate hydratase A / 2-methylisocitrate dehydratase: acn.
(3) Isocitrate <=> 2-Oxoglutarate. Isocitrate + NADP+ <=> Oxalosuccinate + NADPH + H+ (R01899, EC 1.1.1.42). Catalysed by isocitrate dehydrogenase: icd (KRH_08030). Then: Oxalosuccinate <=> 2-Oxoglutarate + CO2 (R00268, EC 1.1.1.42). Catalysed by isocitrate dehydrogenase: icd. Alternatively: Isocitrate + NADP+ <=> 2-Oxoglutarate + CO2 + NADPH + H+ (R00267, EC 1.1.1.42). Catalysed by isocitrate dehydrogenase: icd.
(4) 2-Oxoglutarate + Enzyme N6-(lipoyl)lysine => [Dihydrolipoyllysine-residue succinyltransferase] S-succinyldihydrolipoyllysine. 2-Oxoglutarate + Thiamin diphosphate <=> 3-Carboxy-1-hydroxypropyl-ThPP + CO2 (R00621, EC 1.2.4.2). Catalysed by multifunctional 2-oxoglutarate metabolism enzyme: sucA (KRH_09450). Then: 3-Carboxy-1-hydroxypropyl-ThPP + Enzyme N6-(lipoyl)lysine <=> [Dihydrolipoyllysine-residue succinyltransferase] S-succinyldihydrolipoyllysine + Thiamin diphosphate (R03316, EC 1.2.4.2). Catalysed by multifunctional 2-oxoglutarate metabolism enzyme: sucA. Alternatively: 2-Oxoglutarate + Enzyme N6-(lipoyl)lysine <=> [Dihydrolipoyllysine-residue succinyltransferase] S-succinyldihydrolipoyllysine + CO2 (R01700, EC 1.2.4.2). Catalysed by multifunctional 2-oxoglutarate metabolism enzyme: sucA.
(5) [Dihydrolipoyllysine-residue succinyltransferase] S-succinyldihydrolipoyllysine => Succinyl-CoA + Enzyme N6-(dihydrolipoyl)lysine. Succinyl-CoA + Enzyme N6-(dihydrolipoyl)lysine <=> CoA + [Dihydrolipoyllysine-residue succinyltransferase] S-succinyldihydrolipoyllysine (R02570, EC 2.3.1.61). Catalysed by multifunctional 2-oxoglutarate metabolism enzyme: sucA.
(6) Enzyme N6-(dihydrolipoyl)lysine <=> Enzyme N6-(lipoyl)lysine. Enzyme N6-(dihydrolipoyl)lysine + NAD+ <=> Enzyme N6-(lipoyl)lysine + NADH + H+ (R07618, EC 1.8.1.4). Catalysed by dihydrolipoyl dehydrogenase: lpd (KRH_14410).
(7) Succinyl-CoA <=> Succinate. ATP + Succinate + CoA <=> ADP + Orthophosphate + Succinyl-CoA (R00405, EC 6.2.1.5). Catalysed by succinyl-CoA synthetase alpha subunit: sucD (KRH_18170); succinyl-CoA synthetase beta subunit: sucC (KRH_18180).
(8) Succinate <=> Fumarate. Quinone + Succinate <=> Hydroquinone + Fumarate (R02164, EC 1.3.5.1). Catalysed by succinate dehydrogenase flavoprotein subunit: sdhA (KRH_07520), sdhA (KRH_17920); succinate dehydrogenase iron-sulfur subunit: KRH_02600, sdhB (KRH_07510), sdhB (KRH_17930); succinate dehydrogenase cytochrome b subunit: KRH_02610, sdhC (KRH_07530), sdhC (KRH_17900); succinate dehydrogenase membrane anchor subunit: sdhD (KRH_17910).
(9) Fumarate <=> (S)-Malate. (S)-Malate <=> Fumarate + H2O (R01082, EC 4.2.1.2). Catalysed by fumarate hydratase, class II: fumC (KRH_17590).
(10) (S)-Malate <=> Oxaloacetate. (S)-Malate + NAD+ <=> Oxaloacetate + NADH + H+ (R00342, EC 1.1.1.37). Catalysed by malate dehydrogenase: mdh (KRH_08010). Alternatively: (S)-Malate + Quinone <=> Oxaloacetate + Hydroquinone (R00361, EC 1.1.5.4). Catalysed by malate dehydrogenase (quinone): mqo (KRH_10160).

Pentose phosphate pathway (Pentose phosphate cycle) (module M00004, complete in this genome)
(1) beta-D-Glucose 6-phosphate <=> D-Glucono-1,5-lactone 6-phosphate. beta-D-Glucose 6-phosphate + NADP+ <=> D-Glucono-1,5-lactone 6-phosphate + NADPH + H+ (R02736, EC 1.1.1.363, 1.1.1.49). Catalysed by glucose-6-phosphate 1-dehydrogenase: zwf (KRH_00500), zwf (KRH_12160). Alternatively: beta-D-Glucose 6-phosphate + NAD+ <=> D-Glucono-1,5-lactone 6-phosphate + NADH + H+ (R10907, EC 1.1.1.363). Catalysed by glucose-6-phosphate 1-dehydrogenase: zwf.
(2) D-Glucono-1,5-lactone 6-phosphate <=> 6-Phospho-D-gluconate. D-Glucono-1,5-lactone 6-phosphate + H2O <=> 6-Phospho-D-gluconate (R02035, EC 3.1.1.31). Catalysed by 6-phosphogluconolactonase: pgl (KRH_12140).
(3) 6-Phospho-D-gluconate <=> D-Ribulose 5-phosphate. 6-Phospho-D-gluconate + NADP+ <=> D-Ribulose 5-phosphate + CO2 + NADPH + H+ (R01528, EC 1.1.1.44). Catalysed by 6-phosphogluconate dehydrogenase: gnd (KRH_14660). Alternatively: 6-Phospho-D-gluconate + NAD+ <=> D-Ribulose 5-phosphate + CO2 + NADH + H+ (R10221, EC 1.1.1.343). Catalysed by 6-phosphogluconate dehydrogenase: gnd.
(4) D-Ribulose 5-phosphate <=> D-Xylulose 5-phosphate (R01529, EC 5.1.3.1). Catalysed by ribulose-phosphate 3-epimerase: rpe (KRH_11670).
(5) From the product of step 3: D-Ribulose 5-phosphate <=> D-Ribose 5-phosphate. D-Ribose 5-phosphate <=> D-Ribulose 5-phosphate (R01056, EC 5.3.1.6). Catalysed by ribose 5-phosphate isomerase B: rpiB (KRH_11050).
(6) D-Ribose 5-phosphate + D-Xylulose 5-phosphate <=> Sedoheptulose 7-phosphate + D-Glyceraldehyde 3-phosphate. Sedoheptulose 7-phosphate + D-Glyceraldehyde 3-phosphate <=> D-Ribose 5-phosphate + D-Xylulose 5-phosphate (R01641, EC 2.2.1.1). Catalysed by transketolase: tkt (KRH_12190).
(7) Sedoheptulose 7-phosphate + D-Glyceraldehyde 3-phosphate <=> D-Erythrose 4-phosphate + D-Fructose 6-phosphate (R08575, EC 2.2.1.2). Catalysed by transaldolase: tal (KRH_12180).
(8) D-Erythrose 4-phosphate + D-Xylulose 5-phosphate <=> D-Fructose 6-phosphate + D-Glyceraldehyde 3-phosphate. D-Fructose 6-phosphate + D-Glyceraldehyde 3-phosphate <=> D-Erythrose 4-phosphate + D-Xylulose 5-phosphate (R01067, EC 2.2.1.1). Catalysed by transketolase: tkt.
(9) D-Fructose 6-phosphate <=> alpha-D-Glucose 6-phosphate. alpha-D-Glucose 6-phosphate <=> D-Fructose 6-phosphate (R13199, EC 5.3.1.9). Catalysed by glucose-6-phosphate isomerase: pgi (KRH_12170).
(10) alpha-D-Glucose 6-phosphate <=> beta-D-Glucose 6-phosphate (R02739, EC 5.1.3.15, 5.3.1.9). Catalysed by glucose-6-phosphate 1-epimerase: KRH_04060; glucose-6-phosphate isomerase: pgi.

Valine/isoleucine biosynthesis, pyruvate => valine / 2-oxobutanoate => isoleucine (module M00019, complete in this genome)
(1) Pyruvate <=> (S)-2-Acetolactate. (S)-2-Acetolactate + CO2 <=> 2 Pyruvate (R00226, EC 2.2.1.6). Catalysed by acetolactate synthase I/II/III large subunit: KRH_00190, ilvB (KRH_10210), KRH_19450; acetolactate synthase I/III small subunit: ilvN (KRH_10220).
(2) (S)-2-Acetolactate <=> 3-Hydroxy-3-methyl-2-oxobutanoic acid (R05071, EC 1.1.1.86). Catalysed by ketol-acid reductoisomerase: ilvC (KRH_10230).
(3) 3-Hydroxy-3-methyl-2-oxobutanoic acid => (R)-2,3-Dihydroxy-3-methylbutanoate. (R)-2,3-Dihydroxy-3-methylbutanoate + NADP+ <=> 3-Hydroxy-3-methyl-2-oxobutanoic acid + NADPH + H+ (R04440, EC 1.1.1.86). Catalysed by ketol-acid reductoisomerase: ilvC.
Alternative to steps 2-3: (S)-2-Acetolactate => (R)-2,3-Dihydroxy-3-methylbutanoate. (R)-2,3-Dihydroxy-3-methylbutanoate + NADP+ <=> (S)-2-Acetolactate + NADPH + H+ (R04439, EC 1.1.1.86). Catalysed by ketol-acid reductoisomerase: ilvC.
(4) (R)-2,3-Dihydroxy-3-methylbutanoate <=> 3-Methyl-2-oxobutanoic acid. (R)-2,3-Dihydroxy-3-methylbutanoate <=> 3-Methyl-2-oxobutanoic acid + H2O (R04441, EC 4.2.1.9). Catalysed by dihydroxy-acid dehydratase: ilvD (KRH_02560).
(5) 3-Methyl-2-oxobutanoic acid <=> L-Valine. L-Valine + 2-Oxoglutarate <=> 3-Methyl-2-oxobutanoic acid + L-Glutamate (R01214, EC 2.6.1.42). Catalysed by branched-chain amino acid aminotransferase: ilvE (KRH_10260).
(6) New starting compound: 2-Oxobutanoate <=> (S)-2-Aceto-2-hydroxybutanoate. Pyruvate + 2-Oxobutanoate <=> (S)-2-Aceto-2-hydroxybutanoate + CO2 (R08648, EC 2.2.1.6). Catalysed by acetolactate synthase I/II/III large subunit: KRH_00190, ilvB, KRH_19450; acetolactate synthase I/III small subunit: ilvN.
(7) (S)-2-Aceto-2-hydroxybutanoate <=> (R)-3-Hydroxy-3-methyl-2-oxopentanoate (R05069, EC 1.1.1.86). Catalysed by ketol-acid reductoisomerase: ilvC.
(8) (R)-3-Hydroxy-3-methyl-2-oxopentanoate => (R)-2,3-Dihydroxy-3-methylpentanoate. (R)-2,3-Dihydroxy-3-methylpentanoate + NADP+ <=> (R)-3-Hydroxy-3-methyl-2-oxopentanoate + NADPH + H+ (R05068, EC 1.1.1.86). Catalysed by ketol-acid reductoisomerase: ilvC.
(9) (R)-2,3-Dihydroxy-3-methylpentanoate <=> (S)-3-Methyl-2-oxopentanoic acid. (R)-2,3-Dihydroxy-3-methylpentanoate <=> (S)-3-Methyl-2-oxopentanoic acid + H2O (R05070, EC 4.2.1.9). Catalysed by dihydroxy-acid dehydratase: ilvD.
(10) (S)-3-Methyl-2-oxopentanoic acid <=> L-Isoleucine. L-Isoleucine + 2-Oxoglutarate <=> (S)-3-Methyl-2-oxopentanoic acid + L-Glutamate (R02199, EC 2.6.1.42). Catalysed by branched-chain amino acid aminotransferase: ilvE.

Histidine biosynthesis, PRPP => histidine (module M00026, complete in this genome)
(1) 5-Phospho-alpha-D-ribose 1-diphosphate <=> 1-(5-Phospho-D-ribosyl)-ATP. 1-(5-Phospho-D-ribosyl)-ATP + Diphosphate <=> ATP + 5-Phospho-alpha-D-ribose 1-diphosphate (R01071, EC 2.4.2.17). Catalysed by ATP phosphoribosyltransferase: hisG (KRH_11740).
(2) 1-(5-Phospho-D-ribosyl)-ATP <=> Phosphoribosyl-AMP. 1-(5-Phospho-D-ribosyl)-ATP + H2O <=> Phosphoribosyl-AMP + Diphosphate (R04035, EC 3.6.1.31). Catalysed by phosphoribosyl-ATP pyrophosphohydrolase: hisE (KRH_11730).
(3) Phosphoribosyl-AMP <=> 5-(5-Phospho-D-ribosylaminoformimino)-1-(5-phosphoribosyl)-imidazole-4-carboxamide. Phosphoribosyl-AMP + H2O <=> 5-(5-Phospho-D-ribosylaminoformimino)-1-(5-phosphoribosyl)-imidazole-4-carboxamide (R04037, EC 3.5.4.19). Catalysed by phosphoribosyl-AMP cyclohydrolase: hisI (KRH_11760).
(4) 5-(5-Phospho-D-ribosylaminoformimino)-1-(5-phosphoribosyl)-imidazole-4-carboxamide <=> N-(5'-Phospho-D-1'-ribulosylformimino)-5-amino-1-(5''-phospho-D-ribosyl)-4-imidazolecarboxamide (R04640, EC 5.3.1.16). Catalysed by phosphoribosyl isomerase A: hisA (KRH_15700).
(5) N-(5'-Phospho-D-1'-ribulosylformimino)-5-amino-1-(5''-phospho-D-ribosyl)-4-imidazolecarboxamide <=> D-erythro-1-(Imidazol-4-yl)glycerol 3-phosphate. N-(5'-Phospho-D-1'-ribulosylformimino)-5-amino-1-(5''-phospho-D-ribosyl)-4-imidazolecarboxamide + L-Glutamine <=> D-erythro-1-(Imidazol-4-yl)glycerol 3-phosphate + 1-(5'-Phosphoribosyl)-5-amino-4-imidazolecarboxamide + L-Glutamate (R04558, EC 4.3.2.10). Catalysed by imidazole glycerol-phosphate synthase subunit HisF: hisF (KRH_11750); imidazole glycerol-phosphate synthase subunit HisH: hisH (KRH_15720).
(6) D-erythro-1-(Imidazol-4-yl)glycerol 3-phosphate <=> 3-(Imidazol-4-yl)-2-oxopropyl phosphate. D-erythro-1-(Imidazol-4-yl)glycerol 3-phosphate <=> 3-(Imidazol-4-yl)-2-oxopropyl phosphate + H2O (R03457, EC 4.2.1.19). Catalysed by imidazoleglycerol-phosphate dehydratase: hisB (KRH_15730).
(7) 3-(Imidazol-4-yl)-2-oxopropyl phosphate <=> L-Histidinol phosphate. L-Histidinol phosphate + 2-Oxoglutarate <=> 3-(Imidazol-4-yl)-2-oxopropyl phosphate + L-Glutamate (R03243, EC 2.6.1.9). Catalysed by histidinol-phosphate aminotransferase: aroT (KRH_03430), hisC (KRH_15740), aroT (KRH_20190).
(8) L-Histidinol phosphate <=> L-Histidinol. L-Histidinol phosphate + H2O <=> L-Histidinol + Orthophosphate (R03013, EC 3.1.3.15). Catalysed by histidinol-phosphatase: hisN (KRH_09380).
(9) L-Histidinol <=> L-Histidinal. L-Histidinol + NAD+ <=> L-Histidinal + NADH + H+ (R03012, EC 1.1.1.23). Catalysed by histidinol dehydrogenase: hisD (KRH_14700).
(10) L-Histidinal <=> L-Histidine. L-Histidinal + H2O + NAD+ <=> L-Histidine + NADH + H+ (R01163, EC 1.1.1.23). Catalysed by histidinol dehydrogenase: hisD.

Glycolysis (Embden-Meyerhof pathway), glucose => pyruvate (module M00001, complete in this genome)
(1) alpha-D-Glucose <=> alpha-D-Glucose 6-phosphate. Polyphosphate + alpha-D-Glucose <=> Polyphosphate + alpha-D-Glucose 6-phosphate (R02189, EC 2.7.1.63). Catalysed by polyphosphate glucokinase: ppgK (KRH_10850).
(2) alpha-D-Glucose 6-phosphate <=> D-Fructose 6-phosphate. Reaction R13199 (pgi), as in step 9 of module M00004.
(3) D-Fructose 6-phosphate <=> D-Fructose 1,6-bisphosphate. ATP + D-Fructose 6-phosphate <=> ADP + D-Fructose 1,6-bisphosphate (R00756, EC 2.7.1.11). Catalysed by ATP-dependent phosphofructokinase / diphosphate-dependent phosphofructokinase: KRH_05770.
(4) D-Fructose 1,6-bisphosphate <=> Glycerone phosphate + D-Glyceraldehyde 3-phosphate (R01068, EC 4.1.2.13). Catalysed by fructose-bisphosphate aldolase, class II: fbaA (KRH_01940).
(5) Glycerone phosphate <=> D-Glyceraldehyde 3-phosphate. D-Glyceraldehyde 3-phosphate <=> Glycerone phosphate (R01015, EC 5.3.1.1). Catalysed by triosephosphate isomerase (TIM): tpiA (KRH_12120).
(6) D-Glyceraldehyde 3-phosphate <=> 3-Phospho-D-glyceroyl phosphate. D-Glyceraldehyde 3-phosphate + Orthophosphate + NAD+ <=> 3-Phospho-D-glyceroyl phosphate + NADH + H+ (R01061, EC 1.2.1.12). Catalysed by glyceraldehyde 3-phosphate dehydrogenase (phosphorylating): gap (KRH_12100), gap (KRH_19720).
(7) 3-Phospho-D-glyceroyl phosphate <=> 3-Phospho-D-glycerate. ATP + 3-Phospho-D-glycerate <=> ADP + 3-Phospho-D-glyceroyl phosphate (R01512, EC 2.7.2.3). Catalysed by phosphoglycerate kinase: pgk (KRH_12110).
(8) 3-Phospho-D-glycerate <=> 2-Phospho-D-glycerate. 2-Phospho-D-glycerate <=> 3-Phospho-D-glycerate (R01518, EC 5.4.2.11). Catalysed by 2,3-bisphosphoglycerate-dependent phosphoglycerate mutase: gpmA (KRH_18770).
(9) 2-Phospho-D-glycerate <=> Phosphoenolpyruvate. 2-Phospho-D-glycerate <=> Phosphoenolpyruvate + H2O (R00658, EC 4.2.1.11). Catalysed by enolase 1/2/3: eno (KRH_17820).
(10) Phosphoenolpyruvate <=> Pyruvate. ATP + Pyruvate <=> ADP + Phosphoenolpyruvate (R00200, EC 2.7.1.40). Catalysed by pyruvate kinase: KRH_03360, pyk (KRH_11850).

Lysine biosynthesis, succinyl-DAP pathway, aspartate => lysine (module M00016, complete in this genome)
(1) L-Aspartate <=> 4-Phospho-L-aspartate. ATP + L-Aspartate <=> ADP + 4-Phospho-L-aspartate (R00480, EC 2.7.2.4). Catalysed by aspartate kinase: ask (KRH_02810).
(2) 4-Phospho-L-aspartate <=> L-Aspartate 4-semialdehyde. L-Aspartate 4-semialdehyde + Orthophosphate + NADP+ <=> 4-Phospho-L-aspartate + NADPH + H+ (R02291, EC 1.2.1.11). Catalysed by aspartate-semialdehyde dehydrogenase: asd (KRH_05650).
(3) L-Aspartate 4-semialdehyde <=> (2S,4S)-4-Hydroxy-2,3,4,5-tetrahydrodipicolinate. L-Aspartate 4-semialdehyde + Pyruvate <=> (2S,4S)-4-Hydroxy-2,3,4,5-tetrahydrodipicolinate + H2O (R10147, EC 4.3.3.7). Catalysed by 4-hydroxy-tetrahydrodipicolinate synthase: KRH_12210, dapA (KRH_15910).
(4) (2S,4S)-4-Hydroxy-2,3,4,5-tetrahydrodipicolinate <=> 2,3,4,5-Tetrahydrodipicolinate. 2,3,4,5-Tetrahydrodipicolinate + NAD+ + H2O <=> (2S,4S)-4-Hydroxy-2,3,4,5-tetrahydrodipicolinate + NADH + H+ (R04198, EC 1.17.1.8). Catalysed by 4-hydroxy-tetrahydrodipicolinate reductase: dapB (KRH_15930). Alternatively: 2,3,4,5-Tetrahydrodipicolinate + NADP+ + H2O <=> (2S,4S)-4-Hydroxy-2,3,4,5-tetrahydrodipicolinate + NADPH + H+ (R04199, EC 1.17.1.8). Catalysed by 4-hydroxy-tetrahydrodipicolinate reductase: dapB.
(5) 2,3,4,5-Tetrahydrodipicolinate <=> N-Succinyl-2-L-amino-6-oxoheptanedioate. Succinyl-CoA + 2,3,4,5-Tetrahydrodipicolinate + H2O <=> CoA + N-Succinyl-2-L-amino-6-oxoheptanedioate (R04365, EC 2.3.1.117). Catalysed by 2,3,4,5-tetrahydropyridine-2,6-dicarboxylate N-succinyltransferase: dapD (KRH_08280).
(6) N-Succinyl-2-L-amino-6-oxoheptanedioate <=> N-Succinyl-LL-2,6-diaminoheptanedioate. N-Succinyl-LL-2,6-diaminoheptanedioate + 2-Oxoglutarate <=> N-Succinyl-2-L-amino-6-oxoheptanedioate + L-Glutamate (R04475, EC 2.6.1.17). Catalysed by acetylornithine/N-succinyldiaminopimelate aminotransferase: argD (KRH_15540); N-succinyldiaminopimelate aminotransferase: KRH_10430.
(7) N-Succinyl-LL-2,6-diaminoheptanedioate <=> LL-2,6-Diaminoheptanedioate. N-Succinyl-LL-2,6-diaminoheptanedioate + H2O <=> Succinate + LL-2,6-Diaminoheptanedioate (R02734, EC 3.5.1.18). Catalysed by succinyl-diaminopimelate desuccinylase: dapE (KRH_08290).
(8) LL-2,6-Diaminoheptanedioate <=> meso-2,6-Diaminoheptanedioate (R02735, EC 5.1.1.7). Catalysed by diaminopimelate epimerase: dapF (KRH_15800).
(9) meso-2,6-Diaminoheptanedioate <=> L-Lysine. meso-2,6-Diaminoheptanedioate <=> L-Lysine + CO2 (R00451, EC 4.1.1.20). Catalysed by diaminopimelate decarboxylase: lysA (KRH_09630).

Gluconeogenesis, oxaloacetate => fructose-6P (module M00003, complete in this genome)
(1) Oxaloacetate <=> Phosphoenolpyruvate. GTP + Oxaloacetate <=> GDP + Phosphoenolpyruvate + CO2 (R00431, EC 4.1.1.32). Catalysed by phosphoenolpyruvate carboxykinase (GTP): pckG (KRH_03260). Alternatively: ITP + Oxaloacetate <=> IDP + Phosphoenolpyruvate + CO2 (R00726, EC 4.1.1.32). Catalysed by phosphoenolpyruvate carboxykinase (GTP): pckG.
(2) Phosphoenolpyruvate <=> 2-Phospho-D-glycerate. Reaction R00658 (eno), as in step 9 of module M00001.
(3) 2-Phospho-D-glycerate <=> 3-Phospho-D-glycerate. Reaction R01518 (gpmA), as in step 8 of module M00001.
(4) 3-Phospho-D-glycerate <=> 3-Phospho-D-glyceroyl phosphate. Reaction R01512 (pgk), as in step 7 of module M00001.
(5) 3-Phospho-D-glyceroyl phosphate <=> D-Glyceraldehyde 3-phosphate. Reaction R01061 (gap), as in step 6 of module M00001.
(6) D-Glyceraldehyde 3-phosphate <=> Glycerone phosphate. Reaction R01015 (tpiA), as in step 5 of module M00001.
(7) Glycerone phosphate + D-Glyceraldehyde 3-phosphate <=> D-Fructose 1,6-bisphosphate. Reaction R01068 (fbaA), as in step 4 of module M00001.
(8) D-Fructose 1,6-bisphosphate <=> D-Fructose 6-phosphate. D-Fructose 1,6-bisphosphate + H2O <=> D-Fructose 6-phosphate + Orthophosphate (R00762, EC 3.1.3.11). Catalysed by fructose-1,6-bisphosphatase II: fbp (KRH_17560).

Methionine biosynthesis, aspartate => homoserine => methionine (module M00017, complete in this genome)
(1) L-Aspartate <=> 4-Phospho-L-aspartate. Reaction R00480 (ask), as in step 1 of module M00016.
(2) 4-Phospho-L-aspartate <=> L-Aspartate 4-semialdehyde. Reaction R02291 (asd), as in step 2 of module M00016.
(3) L-Aspartate 4-semialdehyde <=> L-Homoserine. L-Homoserine + NAD+ <=> L-Aspartate 4-semialdehyde + NADH + H+ (R01773, EC 1.1.1.3). Catalysed by homoserine dehydrogenase: hom (KRH_09640). Alternatively: L-Homoserine + NADP+ <=> L-Aspartate 4-semialdehyde + NADPH + H+ (R01775, EC 1.1.1.3). Catalysed by homoserine dehydrogenase: hom.
(4) L-Homoserine <=> O-Succinyl-L-homoserine. Succinyl-CoA + L-Homoserine <=> CoA + O-Succinyl-L-homoserine (R01777, EC 2.3.1.46). Catalysed by homoserine O-acetyltransferase/O-succinyltransferase: metX (KRH_16590).
(5) O-Succinyl-L-homoserine <=> L-Cystathionine. O-Succinyl-L-homoserine + L-Cysteine <=> L-Cystathionine + Succinate (R03260, EC 2.5.1.48). Catalysed by cystathionine gamma-synthase: KRH_18800, metB (KRH_20930).
(6) From the product of step 3: L-Homoserine <=> O-Phospho-L-homoserine. ATP + L-Homoserine <=> ADP + O-Phospho-L-homoserine (R01771, EC 2.7.1.39). Catalysed by homoserine kinase: thrB (KRH_09660).
(7) O-Phospho-L-homoserine <=> L-Cystathionine. Reaction R13363. No gene is listed for this step.
(8) L-Cystathionine <=> L-Homocysteine. L-Cystathionine + H2O <=> L-Homocysteine + Ammonia + Pyruvate (R01286, EC 4.4.1.13). Catalysed by cysteine-S-conjugate beta-lyase: KRH_01110; cysteine-S-conjugate beta-lyase: KRH_15150.
(9) L-Homocysteine <=> L-Methionine. 5-Methyltetrahydropteroyltri-L-glutamate + L-Homocysteine <=> Tetrahydropteroyltri-L-glutamate + L-Methionine (R04405, EC 2.1.1.14). Catalysed by 5-methyltetrahydropteroyltriglutamate--homocysteine methyltransferase: KRH_02320, metE (KRH_20910).

C5 isoprenoid biosynthesis, non-mevalonate pathway (module M00096, complete in this genome)
(1) D-Glyceraldehyde 3-phosphate + Pyruvate <=> 1-Deoxy-D-xylulose 5-phosphate. Pyruvate + D-Glyceraldehyde 3-phosphate <=> 1-Deoxy-D-xylulose 5-phosphate + CO2 (R05636, EC 2.2.1.7). Catalysed by 1-deoxy-D-xylulose-5-phosphate synthase: dxs (KRH_14140).
(2) 1-Deoxy-D-xylulose 5-phosphate <=> 2-C-Methyl-D-erythritol 4-phosphate. 2-C-Methyl-D-erythritol 4-phosphate + NADP+ <=> 1-Deoxy-D-xylulose 5-phosphate + NADPH + H+ (R05688, EC 1.1.1.267). Catalysed by 1-deoxy-D-xylulose-5-phosphate reductoisomerase: dxr (KRH_16160).
(3) 2-C-Methyl-D-erythritol 4-phosphate <=> 4-(Cytidine 5'-diphospho)-2-C-methyl-D-erythritol. 2-C-Methyl-D-erythritol 4-phosphate + CTP <=> 4-(Cytidine 5'-diphospho)-2-C-methyl-D-erythritol + Diphosphate (R05633, EC 2.7.7.60). Catalysed by 2-C-methyl-D-erythritol 4-phosphate cytidylyltransferase: ispD (KRH_18710).
(4) 4-(Cytidine 5'-diphospho)-2-C-methyl-D-erythritol <=> 2-Phospho-4-(cytidine 5'-diphospho)-2-C-methyl-D-erythritol. 4-(Cytidine 5'-diphospho)-2-C-methyl-D-erythritol + ATP <=> 2-Phospho-4-(cytidine 5'-diphospho)-2-C-methyl-D-erythritol + ADP (R05634, EC 2.7.1.148). Catalysed by 4-diphosphocytidyl-2-C-methyl-D-erythritol kinase: ispE (KRH_17370).
(5) 2-Phospho-4-(cytidine 5'-diphospho)-2-C-methyl-D-erythritol <=> 2-C-Methyl-D-erythritol 2,4-cyclodiphosphate. 2-Phospho-4-(cytidine 5'-diphospho)-2-C-methyl-D-erythritol <=> 2-C-Methyl-D-erythritol 2,4-cyclodiphosphate + CMP (R05637, EC 4.6.1.12). Catalysed by 2-C-methyl-D-erythritol 2,4-cyclodiphosphate synthase: ispF (KRH_18700).
(6) 2-C-Methyl-D-erythritol 2,4-cyclodiphosphate <=> 1-Hydroxy-2-methyl-2-butenyl 4-diphosphate. 2-C-Methyl-D-erythritol 2,4-cyclodiphosphate + 2 Reduced ferredoxin <=> 1-Hydroxy-2-methyl-2-butenyl 4-diphosphate + H2O + 2 Oxidized ferredoxin (R08689, EC 1.17.7.1). Catalysed by (E)-4-hydroxy-3-methylbut-2-enyl-diphosphate synthase: ispG (KRH_16120). Alternatively: 1-Hydroxy-2-methyl-2-butenyl 4-diphosphate + H2O + Oxidized flavodoxin <=> 2-C-Methyl-D-erythritol 2,4-cyclodiphosphate + Reduced flavodoxin (R10859, EC 1.17.7.3). Catalysed by (E)-4-hydroxy-3-methylbut-2-enyl-diphosphate synthase: ispG.
(7) 1-Hydroxy-2-methyl-2-butenyl 4-diphosphate <=> Isopentenyl diphosphate. 1-Hydroxy-2-methyl-2-butenyl 4-diphosphate + 2 Reduced ferredoxin + 2 H+ <=> Isopentenyl diphosphate + 2 Oxidized ferredoxin + H2O (R05884, EC 1.17.7.4). Catalysed by 4-hydroxy-3-methylbut-2-en-1-yl diphosphate reductase: ispH (KRH_07120).
(8) Isopentenyl diphosphate <=> Dimethylallyl diphosphate (R01123, EC 5.3.3.2). Catalysed by isopentenyl-diphosphate Delta-isomerase: idi (KRH_03040).

Deoxyribonucleotide biosynthesis, ADP/GDP/CDP/UDP => dATP/dGTP/dCTP/dUTP (module M00053, complete in this genome)
(1) ADP <=> dADP. dADP + Thioredoxin disulfide + H2O <=> Thioredoxin + ADP (R02017, EC 1.17.4.1). Catalysed by ribonucleoside-diphosphate reductase alpha chain: nrdE (KRH_11600); ribonucleoside-diphosphate reductase beta chain: nrdF (KRH_14030).
(2) dADP <=> dATP. ATP + dADP <=> ADP + dATP (R01137, EC 2.7.4.6). Catalysed by nucleoside-diphosphate kinase: ndk (KRH_11260).
(3) New starting compound: GDP <=> dGDP. dGDP + Thioredoxin disulfide + H2O <=> GDP + Thioredoxin (R02019, EC 1.17.4.1). Catalysed by ribonucleoside-diphosphate reductase alpha chain: nrdE; ribonucleoside-diphosphate reductase beta chain: nrdF.
(4) dGDP <=> dGTP. ATP + dGDP <=> ADP + dGTP (R01857, EC 2.7.4.6). Catalysed by nucleoside-diphosphate kinase: ndk.
(5) New starting compound: CDP <=> dCDP. dCDP + Thioredoxin disulfide + H2O <=> Thioredoxin + CDP (R02024, EC 1.17.4.1). Catalysed by ribonucleoside-diphosphate reductase alpha chain: nrdE; ribonucleoside-diphosphate reductase beta chain: nrdF.
(6) dCDP <=> dCTP. ATP + dCDP <=> ADP + dCTP (R02326, EC 2.7.4.6). Catalysed by nucleoside-diphosphate kinase: ndk.
(7) New starting compound: UDP <=> dUDP. dUDP + Thioredoxin disulfide + H2O <=> Thioredoxin + UDP (R02018, EC 1.17.4.1). Catalysed by ribonucleoside-diphosphate reductase alpha chain: nrdE; ribonucleoside-diphosphate reductase beta chain: nrdF.
(8) dUDP <=> dUTP. ATP + dUDP <=> ADP + dUTP (R02331, EC 2.7.4.6). Catalysed by nucleoside-diphosphate kinase: ndk.

Siroheme biosynthesis, glutamyl-tRNA => siroheme (module M00846, complete in this genome)
(1) L-Glutamyl-tRNA(Glu) <=> (S)-4-Amino-5-oxopentanoate. L-Glutamyl-tRNA(Glu) + NADPH + H+ <=> (S)-4-Amino-5-oxopentanoate + tRNA(Glu) + NADP+ (R04109, EC 1.2.1.70). Catalysed by glutamyl-tRNA reductase: hemA (KRH_08480).
(2) (S)-4-Amino-5-oxopentanoate <=> 5-Aminolevulinate. 5-Aminolevulinate <=> (S)-4-Amino-5-oxopentanoate (R02272, EC 5.4.3.8). Catalysed by glutamate-1-semialdehyde 2,1-aminomutase: hemL (KRH_08560).
(3) 5-Aminolevulinate <=> Porphobilinogen. 2 5-Aminolevulinate <=> Porphobilinogen + 2 H2O (R00036, EC 4.2.1.24). Catalysed by porphobilinogen synthase: hemB (KRH_08550).
(4) Porphobilinogen <=> Hydroxymethylbilane. 4 Porphobilinogen + H2O <=> Hydroxymethylbilane + 4 Ammonia (R00084, EC 2.5.1.61). Catalysed by hydroxymethylbilane synthase: hemC (KRH_08530).
(5) Hydroxymethylbilane <=> Uroporphyrinogen III. Hydroxymethylbilane <=> Uroporphyrinogen III + H2O (R03165, EC 4.2.1.75). Catalysed by uroporphyrinogen-III synthase: KRH_08540, KRH_17070.
(6) Uroporphyrinogen III <=> Precorrin 2. 2 S-Adenosyl-L-methionine + Uroporphyrinogen III <=> 2 S-Adenosyl-L-homocysteine + Precorrin 2 (R03194, EC 2.1.1.107). Catalysed by uroporphyrin-III C-methyltransferase / precorrin-2 dehydrogenase / sirohydrochlorin ferrochelatase: cysG (KRH_11210).
(7) Precorrin 2 <=> Sirohydrochlorin. Precorrin 2 + NAD+ <=> Sirohydrochlorin + NADH + H+ (R03947, EC 1.3.1.76). Catalysed by uroporphyrin-III C-methyltransferase / precorrin-2 dehydrogenase / sirohydrochlorin ferrochelatase: cysG.
(8) Sirohydrochlorin <=> Siroheme. Siroheme + 2 H+ <=> Fe2+ + Sirohydrochlorin (R02864, EC 4.99.1.4). Catalysed by uroporphyrin-III C-methyltransferase / precorrin-2 dehydrogenase / sirohydrochlorin ferrochelatase: cysG.

Methylcitrate cycle (module M00982, complete in this genome)
(1) Oxaloacetate + Propanoyl-CoA <=> 2-Methylcitrate. 2-Methylcitrate + CoA <=> Propanoyl-CoA + Oxaloacetate + H2O (R00931, EC 2.3.3.5). Catalysed by 2-methylcitrate synthase: prpC.
(2) 2-Methylcitrate <=> 2-Methyl-trans-aconitate. Reaction R11263. No gene is listed for this step.
(3) 2-Methyl-trans-aconitate <=> (Z)-But-2-ene-1,2,3-tricarboxylate. Reaction R11264. No gene is listed for this step.
Alternative to steps 2-3: 2-Methylcitrate <=> (Z)-But-2-ene-1,2,3-tricarboxylate. 2-Methylcitrate <=> (Z)-But-2-ene-1,2,3-tricarboxylate + H2O (R04424, EC 4.2.1.79). Catalysed by 2-methylcitrate dehydratase: prpD (KRH_15300).
(4) (Z)-But-2-ene-1,2,3-tricarboxylate <=> (2S,3R)-3-Hydroxybutane-1,2,3-tricarboxylate. (2S,3R)-3-Hydroxybutane-1,2,3-tricarboxylate <=> (Z)-But-2-ene-1,2,3-tricarboxylate + H2O (R04425, EC 4.2.1.99). Catalysed by aconitate hydratase A / 2-methylisocitrate dehydratase: acn.
(5) (2S,3R)-3-Hydroxybutane-1,2,3-tricarboxylate <=> Succinate. (2S,3R)-3-Hydroxybutane-1,2,3-tricarboxylate <=> Pyruvate + Succinate (R00409, EC 4.1.3.30). Catalysed by isocitrate/methylisocitrate lyase: aceA (KRH_02220); methylisocitrate lyase: prpB (KRH_15310).
(6) Succinate <=> Fumarate. Reaction R02164 (sdhA, KRH_02600, sdhB, KRH_02610, sdhC, sdhD), as in step 8 of module M00009.
(7) Fumarate <=> (S)-Malate. Reaction R01082 (fumC), as in step 9 of module M00009.
(8) (S)-Malate <=> Oxaloacetate. Reaction R00342 (mdh), as in step 10 of module M00009. Alternatively: Reaction R00361 (mqo), as in step 10 of module M00009.

UDP-MurNAc biosynthesis, Fru-6P => UDP-MurNAc (module M00995, complete in this genome)
(1) D-Fructose 6-phosphate <=> D-Glucosamine 6-phosphate. L-Glutamine + D-Fructose 6-phosphate <=> L-Glutamate + D-Glucosamine 6-phosphate (R00768, EC 2.6.1.16). Catalysed by glutamine---fructose-6-phosphate transaminase (isomerizing): glmS (KRH_06520).
(2) D-Glucosamine 6-phosphate <=> alpha-D-Glucosamine 1-phosphate. alpha-D-Glucosamine 1-phosphate <=> D-Glucosamine 6-phosphate (R02060, EC 5.4.2.10). Catalysed by phosphoglucosamine mutase: glmM (KRH_06490).
(3) alpha-D-Glucosamine 1-phosphate <=> N-Acetyl-alpha-D-glucosamine 1-phosphate. Acetyl-CoA + alpha-D-Glucosamine 1-phosphate <=> CoA + N-Acetyl-alpha-D-glucosamine 1-phosphate (R05332, EC 2.3.1.157). Catalysed by bifunctional UDP-N-acetylglucosamine pyrophosphorylase / glucosamine-1-phosphate N-acetyltransferase: glmU (KRH_17250).
(4) N-Acetyl-alpha-D-glucosamine 1-phosphate <=> UDP-N-acetyl-alpha-D-glucosamine. UTP + N-Acetyl-alpha-D-glucosamine 1-phosphate <=> Diphosphate + UDP-N-acetyl-alpha-D-glucosamine (R00416, EC 2.7.7.23). Catalysed by bifunctional UDP-N-acetylglucosamine pyrophosphorylase / glucosamine-1-phosphate N-acetyltransferase: glmU.
(5) UDP-N-acetyl-alpha-D-glucosamine <=> UDP-N-acetyl-3-(1-carboxyvinyl)-D-glucosamine. Phosphoenolpyruvate + UDP-N-acetyl-alpha-D-glucosamine <=> UDP-N-acetyl-3-(1-carboxyvinyl)-D-glucosamine + Orthophosphate (R00660, EC 2.5.1.7). Catalysed by UDP-N-acetylglucosamine 1-carboxyvinyltransferase: murA (KRH_09860), murA (KRH_10340).
(6) UDP-N-acetyl-3-(1-carboxyvinyl)-D-glucosamine <=> UDP-N-acetylmuramate. UDP-N-acetylmuramate + NAD+ <=> UDP-N-acetyl-3-(1-carboxyvinyl)-D-glucosamine + NADH + H+ (R03191, EC 1.3.1.98). Catalysed by UDP-N-acetylmuramate dehydrogenase: murB (KRH_05630). Alternatively: UDP-N-acetylmuramate + NADP+ <=> UDP-N-acetyl-3-(1-carboxyvinyl)-D-glucosamine + NADPH + H+ (R03192, EC 1.3.1.98). Catalysed by UDP-N-acetylmuramate dehydrogenase: murB.

Glyoxylate cycle (module M00012, complete in this genome)
(1) Acetyl-CoA + Oxaloacetate <=> Citrate. Reaction R00351 (gltA, prpC), as in step 1 of module M00009.
(2) Citrate <=> cis-Aconitate. Reaction R01325 (acn), as in step 2 of module M00009.
(3) cis-Aconitate <=> Isocitrate. Reaction R01900 (acn), as in step 2 of module M00009.
(4) Isocitrate <=> Glyoxylate. Isocitrate <=> Succinate + Glyoxylate (R00479, EC 4.1.3.1). Catalysed by isocitrate/methylisocitrate lyase: aceA.
(5) Acetyl-CoA + Glyoxylate <=> (S)-Malate. (S)-Malate + CoA <=> Acetyl-CoA + H2O + Glyoxylate (R00472, EC 2.3.3.9). Catalysed by malate synthase: glcB (KRH_19810).
(6) (S)-Malate <=> Oxaloacetate. Reaction R00342 (mdh), as in step 10 of module M00009.

Pyrimidine deoxyribonucleotide biosynthesis, UDP => dTTP (module M00938, complete in this genome)
(1) UDP <=> dUDP. Reaction R02018 (nrdE, nrdF), as in step 7 of module M00053.
(2) dUDP <=> dUTP. Reaction R02331 (ndk), as in step 8 of module M00053.
(3) dUTP <=> dUMP. dUTP + H2O <=> dUMP + Diphosphate (R02100, EC 3.6.1.23). Catalysed by dUTP diphosphatase: dut (KRH_14230).
(4) dUMP <=> dTMP. dUMP + 5,10-Methylenetetrahydrofolate <=> Dihydrofolate + dTMP (R02101, EC 2.1.1.45). Catalysed by thymidylate synthase: thyA (KRH_05690).
(5) dTMP <=> dTDP. ATP + dTMP <=> ADP + dTDP (R02094, EC 2.7.4.9). Catalysed by dTMP kinase: tmk (KRH_18810).
(6) dTDP <=> dTTP. ATP + dTDP <=> ADP + dTTP (R02093, EC 2.7.4.6). Catalysed by nucleoside-diphosphate kinase: ndk.
